A KEGG organism pathway
Organism: Mixta theicola (Prokaryotes > Bacteria > Enterobacteria > Mixta)
The steps and any description are KEGG's general ones. This genome's genes are matched to them by orthology.

[Reaction sequence 1]
1) Pyruvate => (S)-2-Acetolactate. (S)-2-Acetolactate + CO2 <=> 2 Pyruvate (R00226, EC 2.2.1.6). Catalysed by acetolactate synthase I/II/III large subunit: ilvB (C7M52_00217), ilvI (C7M52_02703), budB (C7M52_03589), ilvG (C7M52_03768); acetolactate synthase I/III small subunit: ilvH (C7M52_02702); acetolactate synthase II small subunit: ilvM (C7M52_03769).
2) (S)-2-Acetolactate <=> 3-Hydroxy-3-methyl-2-oxobutanoic acid (R05071, EC 1.1.1.86). Catalysed by ketol-acid reductoisomerase: ilvC (C7M52_03774).
3) 3-Hydroxy-3-methyl-2-oxobutanoic acid => (R)-2,3-Dihydroxy-3-methylbutanoate. (R)-2,3-Dihydroxy-3-methylbutanoate + NADP+ <=> 3-Hydroxy-3-methyl-2-oxobutanoic acid + NADPH + H+ (R04440, EC 1.1.1.86). Catalysed by ketol-acid reductoisomerase: ilvC.
* Alternative to steps 2-3: (S)-2-Acetolactate => (R)-2,3-Dihydroxy-3-methylbutanoate. (R)-2,3-Dihydroxy-3-methylbutanoate + NADP+ <=> (S)-2-Acetolactate + NADPH + H+ (R04439, EC 1.1.1.86). Catalysed by ketol-acid reductoisomerase: ilvC.
4) (R)-2,3-Dihydroxy-3-methylbutanoate => 3-Methyl-2-oxobutanoic acid. (R)-2,3-Dihydroxy-3-methylbutanoate <=> 3-Methyl-2-oxobutanoic acid + H2O (R04441, EC 4.2.1.9). Catalysed by dihydroxy-acid dehydratase: ilvD (C7M52_03771).
5) 3-Methyl-2-oxobutanoic acid <=> L-Valine. L-Valine + 2-Oxoglutarate <=> 3-Methyl-2-oxobutanoic acid + L-Glutamate (R01214, EC 2.6.1.42). Catalysed by branched-chain amino acid aminotransferase: ilvE (C7M52_03770).
6) New starting compound: 2-Oxobutanoate => (S)-2-Aceto-2-hydroxybutanoate. Pyruvate + 2-Oxobutanoate <=> (S)-2-Aceto-2-hydroxybutanoate + CO2 (R08648, EC 2.2.1.6). Catalysed by acetolactate synthase I/II/III large subunit: ilvB, ilvI, budB, ilvG; acetolactate synthase I/III small subunit: ilvH; acetolactate synthase II small subunit: ilvM.
7) (S)-2-Aceto-2-hydroxybutanoate <=> (R)-3-Hydroxy-3-methyl-2-oxopentanoate (R05069, EC 1.1.1.86). Catalysed by ketol-acid reductoisomerase: ilvC.
8) (R)-3-Hydroxy-3-methyl-2-oxopentanoate => (R)-2,3-Dihydroxy-3-methylpentanoate. (R)-2,3-Dihydroxy-3-methylpentanoate + NADP+ <=> (R)-3-Hydroxy-3-methyl-2-oxopentanoate + NADPH + H+ (R05068, EC 1.1.1.86). Catalysed by ketol-acid reductoisomerase: ilvC.
9) (R)-2,3-Dihydroxy-3-methylpentanoate => (S)-3-Methyl-2-oxopentanoic acid. (R)-2,3-Dihydroxy-3-methylpentanoate <=> (S)-3-Methyl-2-oxopentanoic acid + H2O (R05070, EC 4.2.1.9). Catalysed by dihydroxy-acid dehydratase: ilvD.
10) (S)-3-Methyl-2-oxopentanoic acid <=> L-Isoleucine. L-Isoleucine + 2-Oxoglutarate <=> (S)-3-Methyl-2-oxopentanoic acid + L-Glutamate (R02199, EC 2.6.1.42). Catalysed by branched-chain amino acid aminotransferase: ilvE.

[Reaction sequence 2]
1) L-Aspartate => 4-Phospho-L-aspartate. ATP + L-Aspartate <=> ADP + 4-Phospho-L-aspartate (R00480, EC 2.7.2.4). Catalysed by aspartate kinase: lysC (C7M52_03891); bifunctional aspartokinase / homoserine dehydrogenase 1: thrA (C7M52_02751); bifunctional aspartokinase / homoserine dehydrogenase 2: metL (C7M52_03736).
2) 4-Phospho-L-aspartate => L-Aspartate 4-semialdehyde. L-Aspartate 4-semialdehyde + Orthophosphate + NADP+ <=> 4-Phospho-L-aspartate + NADPH + H+ (R02291, EC 1.2.1.11). Catalysed by aspartate-semialdehyde dehydrogenase: asd (C7M52_03228).
3) L-Aspartate 4-semialdehyde => (2S,4S)-4-Hydroxy-2,3,4,5-tetrahydrodipicolinate. L-Aspartate 4-semialdehyde + Pyruvate <=> (2S,4S)-4-Hydroxy-2,3,4,5-tetrahydrodipicolinate + H2O (R10147, EC 4.3.3.7). Catalysed by 4-hydroxy-tetrahydrodipicolinate synthase: dapA_1 (C7M52_00546), dapA_2 (C7M52_02636).
4) (2S,4S)-4-Hydroxy-2,3,4,5-tetrahydrodipicolinate => 2,3,4,5-Tetrahydrodipicolinate. 2,3,4,5-Tetrahydrodipicolinate + NAD+ + H2O <=> (2S,4S)-4-Hydroxy-2,3,4,5-tetrahydrodipicolinate + NADH + H+ (R04198, EC 1.17.1.8). Catalysed by 4-hydroxy-tetrahydrodipicolinate reductase: dapB (C7M52_02731). Alternatively: 2,3,4,5-Tetrahydrodipicolinate + NADP+ + H2O <=> (2S,4S)-4-Hydroxy-2,3,4,5-tetrahydrodipicolinate + NADPH + H+ (R04199, EC 1.17.1.8). Catalysed by 4-hydroxy-tetrahydrodipicolinate reductase: dapB.
5) 2,3,4,5-Tetrahydrodipicolinate => N-Succinyl-2-L-amino-6-oxoheptanedioate. Succinyl-CoA + 2,3,4,5-Tetrahydrodipicolinate + H2O <=> CoA + N-Succinyl-2-L-amino-6-oxoheptanedioate (R04365, EC 2.3.1.117). Catalysed by 2,3,4,5-tetrahydropyridine-2,6-dicarboxylate N-succinyltransferase: dapD (C7M52_02592).
6) N-Succinyl-2-L-amino-6-oxoheptanedioate => N-Succinyl-LL-2,6-diaminoheptanedioate. N-Succinyl-LL-2,6-diaminoheptanedioate + 2-Oxoglutarate <=> N-Succinyl-2-L-amino-6-oxoheptanedioate + L-Glutamate (R04475, EC 2.6.1.17). Catalysed by acetylornithine/N-succinyldiaminopimelate aminotransferase: argD (C7M52_03154).
7) N-Succinyl-LL-2,6-diaminoheptanedioate => LL-2,6-Diaminoheptanedioate. N-Succinyl-LL-2,6-diaminoheptanedioate + H2O <=> Succinate + LL-2,6-Diaminoheptanedioate (R02734, EC 3.5.1.18). Catalysed by succinyl-diaminopimelate desuccinylase: dapE (C7M52_00553).
8) LL-2,6-Diaminoheptanedioate <=> meso-2,6-Diaminoheptanedioate (R02735, EC 5.1.1.7). Catalysed by diaminopimelate epimerase: dapF (C7M52_03804).
9) meso-2,6-Diaminoheptanedioate => L-Lysine. meso-2,6-Diaminoheptanedioate <=> L-Lysine + CO2 (R00451, EC 4.1.1.20). Catalysed by diaminopimelate decarboxylase: lysA_1 (C7M52_00255).

[Reaction sequence 3 (genes listed for only part of it)]
1) L-Aspartate => 4-Phospho-L-aspartate. Reaction R00480 (lysC, thrA, metL), as in step 1 of reaction sequence 2.
2) 4-Phospho-L-aspartate => L-Aspartate 4-semialdehyde. Reaction R02291 (asd), as in step 2 of reaction sequence 2.
3) L-Aspartate 4-semialdehyde => L-Homoserine. L-Homoserine + NAD+ <=> L-Aspartate 4-semialdehyde + NADH + H+ (R01773, EC 1.1.1.3). Catalysed by bifunctional aspartokinase / homoserine dehydrogenase 1: thrA; bifunctional aspartokinase / homoserine dehydrogenase 2: metL. Alternatively: L-Homoserine + NADP+ <=> L-Aspartate 4-semialdehyde + NADPH + H+ (R01775, EC 1.1.1.3). Catalysed by bifunctional aspartokinase / homoserine dehydrogenase 1: thrA; bifunctional aspartokinase / homoserine dehydrogenase 2: metL.
4) L-Homoserine => O-Succinyl-L-homoserine. Succinyl-CoA + L-Homoserine <=> CoA + O-Succinyl-L-homoserine (R01777, EC 2.3.1.46). Catalysed by homoserine O-succinyltransferase/O-acetyltransferase: metA (C7M52_03886).
5) O-Succinyl-L-homoserine => L-Cystathionine. O-Succinyl-L-homoserine + L-Cysteine <=> L-Cystathionine + Succinate (R03260, EC 2.5.1.48). Catalysed by cystathionine gamma-synthase: metB (C7M52_03735).
6) From the product of step 3: L-Homoserine => O-Phospho-L-homoserine. ATP + L-Homoserine <=> ADP + O-Phospho-L-homoserine (R01771, EC 2.7.1.39). Catalysed by homoserine kinase: thrB (C7M52_02750).
7) O-Phospho-L-homoserine => L-Cystathionine. Reaction R13363. No gene is listed for this step.
8) L-Cystathionine => L-Homocysteine. L-Cystathionine + H2O <=> L-Homocysteine + Ammonia + Pyruvate (R01286, EC 4.4.1.13). Catalysed by cysteine-S-conjugate beta-lyase: metC_1 (C7M52_00121), metC_2 (C7M52_01450).
9) L-Homocysteine => L-Methionine. 5-Methyltetrahydrofolate + L-Homocysteine <=> Tetrahydrofolate + L-Methionine (R00946, EC 2.1.1.13). Catalysed by 5-methyltetrahydrofolate--homocysteine methyltransferase: metH (C7M52_03887). Alternatively: 5-Methyltetrahydropteroyltri-L-glutamate + L-Homocysteine <=> Tetrahydropteroyltri-L-glutamate + L-Methionine (R04405, EC 2.1.1.14). Catalysed by 5-methyltetrahydropteroyltriglutamate--homocysteine methyltransferase: metE_2 (C7M52_03825).

[Reaction sequence 4]
1) 5-Phospho-alpha-D-ribose 1-diphosphate => 1-(5-Phospho-D-ribosyl)-ATP. 1-(5-Phospho-D-ribosyl)-ATP + Diphosphate <=> ATP + 5-Phospho-alpha-D-ribose 1-diphosphate (R01071, EC 2.4.2.17). Catalysed by ATP phosphoribosyltransferase: hisG (C7M52_00949).
2) 1-(5-Phospho-D-ribosyl)-ATP => Phosphoribosyl-AMP. 1-(5-Phospho-D-ribosyl)-ATP + H2O <=> Phosphoribosyl-AMP + Diphosphate (R04035, EC 3.6.1.31). Catalysed by phosphoribosyl-AMP cyclohydrolase / phosphoribosyl-ATP pyrophosphohydrolase: hisI (C7M52_00942).
3) Phosphoribosyl-AMP => 5-(5-Phospho-D-ribosylaminoformimino)-1-(5-phosphoribosyl)-imidazole-4-carboxamide. Phosphoribosyl-AMP + H2O <=> 5-(5-Phospho-D-ribosylaminoformimino)-1-(5-phosphoribosyl)-imidazole-4-carboxamide (R04037, EC 3.5.4.19). Catalysed by phosphoribosyl-AMP cyclohydrolase / phosphoribosyl-ATP pyrophosphohydrolase: hisI.
4) 5-(5-Phospho-D-ribosylaminoformimino)-1-(5-phosphoribosyl)-imidazole-4-carboxamide <=> N-(5'-Phospho-D-1'-ribulosylformimino)-5-amino-1-(5''-phospho-D-ribosyl)-4-imidazolecarboxamide (R04640, EC 5.3.1.16). Catalysed by phosphoribosylformimino-5-aminoimidazole carboxamide ribotide isomerase: hisA (C7M52_00944).
5) N-(5'-Phospho-D-1'-ribulosylformimino)-5-amino-1-(5''-phospho-D-ribosyl)-4-imidazolecarboxamide => D-erythro-1-(Imidazol-4-yl)glycerol 3-phosphate. N-(5'-Phospho-D-1'-ribulosylformimino)-5-amino-1-(5''-phospho-D-ribosyl)-4-imidazolecarboxamide + L-Glutamine <=> D-erythro-1-(Imidazol-4-yl)glycerol 3-phosphate + 1-(5'-Phosphoribosyl)-5-amino-4-imidazolecarboxamide + L-Glutamate (R04558, EC 4.3.2.10). Catalysed by imidazole glycerol-phosphate synthase subunit HisF: hisF (C7M52_00943); imidazole glycerol-phosphate synthase subunit HisH: hisH (C7M52_00945).
6) D-erythro-1-(Imidazol-4-yl)glycerol 3-phosphate => 3-(Imidazol-4-yl)-2-oxopropyl phosphate. D-erythro-1-(Imidazol-4-yl)glycerol 3-phosphate <=> 3-(Imidazol-4-yl)-2-oxopropyl phosphate + H2O (R03457, EC 4.2.1.19). Catalysed by imidazoleglycerol-phosphate dehydratase / histidinol-phosphatase: hisB (C7M52_00946).
7) 3-(Imidazol-4-yl)-2-oxopropyl phosphate => L-Histidinol phosphate. L-Histidinol phosphate + 2-Oxoglutarate <=> 3-(Imidazol-4-yl)-2-oxopropyl phosphate + L-Glutamate (R03243, EC 2.6.1.9). Catalysed by histidinol-phosphate aminotransferase: hisC (C7M52_00947).
8) L-Histidinol phosphate => L-Histidinol. L-Histidinol phosphate + H2O <=> L-Histidinol + Orthophosphate (R03013, EC 3.1.3.15). Catalysed by imidazoleglycerol-phosphate dehydratase / histidinol-phosphatase: hisB.
9) L-Histidinol => L-Histidinal. L-Histidinol + NAD+ <=> L-Histidinal + NADH + H+ (R03012, EC 1.1.1.23). Catalysed by histidinol dehydrogenase: hisD (C7M52_00948).
10) L-Histidinal => L-Histidine. L-Histidinal + H2O + NAD+ <=> L-Histidine + NADH + H+ (R01163, EC 1.1.1.23). Catalysed by histidinol dehydrogenase: hisD.

[Reaction sequence 5]
1) Phosphoenolpyruvate + D-Erythrose 4-phosphate => 2-Dehydro-3-deoxy-D-arabino-heptonate 7-phosphate. Phosphoenolpyruvate + D-Erythrose 4-phosphate + H2O <=> 2-Dehydro-3-deoxy-D-arabino-heptonate 7-phosphate + Orthophosphate (R01826, EC 2.5.1.54). Catalysed by 3-deoxy-7-phosphoheptulonate synthase: aroF (C7M52_00363), aroH (C7M52_01600), aroG (C7M52_02149).
2) 2-Dehydro-3-deoxy-D-arabino-heptonate 7-phosphate => 3-Dehydroquinate. 2-Dehydro-3-deoxy-D-arabino-heptonate 7-phosphate <=> 3-Dehydroquinate + Orthophosphate (R03083, EC 4.2.3.4). Catalysed by 3-dehydroquinate synthase: aroB (C7M52_03168).
3) 3-Dehydroquinate => 3-Dehydroshikimate. 3-Dehydroquinate <=> 3-Dehydroshikimate + H2O (R03084, EC 4.2.1.10). Catalysed by 3-dehydroquinate dehydratase I: aroD (C7M52_01210); 3-dehydroquinate dehydratase II: aroQ (C7M52_03062).
4) 3-Dehydroshikimate => Shikimate. Shikimate + NADP+ <=> 3-Dehydroshikimate + NADPH + H+ (R02413, EC 1.1.1.25). Catalysed by shikimate dehydrogenase: aroE (C7M52_03085).
5) Shikimate => Shikimate 3-phosphate. ATP + Shikimate <=> ADP + Shikimate 3-phosphate (R02412, EC 2.7.1.71). Catalysed by shikimate kinase: aroL (C7M52_02384), aroK (C7M52_03169).
6) Shikimate 3-phosphate => 5-O-(1-Carboxyvinyl)-3-phosphoshikimate. Phosphoenolpyruvate + Shikimate 3-phosphate <=> Orthophosphate + 5-O-(1-Carboxyvinyl)-3-phosphoshikimate (R03460, EC 2.5.1.19). Catalysed by 3-phosphoshikimate 1-carboxyvinyltransferase: aroA (C7M52_02002).
7) 5-O-(1-Carboxyvinyl)-3-phosphoshikimate => Chorismate. 5-O-(1-Carboxyvinyl)-3-phosphoshikimate <=> Chorismate + Orthophosphate (R01714, EC 4.2.3.5). Catalysed by chorismate synthase: aroC (C7M52_00696).

[Reaction sequence 6]
1) Chorismate => Anthranilate. Chorismate + Ammonia <=> Anthranilate + Pyruvate + H2O (R00985, EC 4.1.3.27). Catalysed by anthranilate synthase component I: trpE (C7M52_01312); anthranilate synthase component II: trpG (C7M52_01311). Alternatively: Chorismate + L-Glutamine <=> Anthranilate + Pyruvate + L-Glutamate (R00986, EC 4.1.3.27). Catalysed by anthranilate synthase component I: trpE; anthranilate synthase component II: trpG.
2) Anthranilate => N-(5-Phospho-D-ribosyl)anthranilate. N-(5-Phospho-D-ribosyl)anthranilate + Diphosphate <=> Anthranilate + 5-Phospho-alpha-D-ribose 1-diphosphate (R01073, EC 2.4.2.18). Catalysed by anthranilate phosphoribosyltransferase: trpGD (C7M52_01310).
3) N-(5-Phospho-D-ribosyl)anthranilate <=> 1-(2-Carboxyphenylamino)-1-deoxy-D-ribulose 5-phosphate (R03509, EC 5.3.1.24). Catalysed by indole-3-glycerol phosphate synthase / phosphoribosylanthranilate isomerase: trpC (C7M52_01309).
4) 1-(2-Carboxyphenylamino)-1-deoxy-D-ribulose 5-phosphate => Indoleglycerol phosphate. 1-(2-Carboxyphenylamino)-1-deoxy-D-ribulose 5-phosphate <=> Indoleglycerol phosphate + CO2 + H2O (R03508, EC 4.1.1.48). Catalysed by indole-3-glycerol phosphate synthase / phosphoribosylanthranilate isomerase: trpC.
5) Indoleglycerol phosphate => L-Tryptophan. L-Serine + Indoleglycerol phosphate <=> L-Tryptophan + D-Glyceraldehyde 3-phosphate + H2O (R02722, EC 4.2.1.20). Catalysed by tryptophan synthase alpha chain: trpA (C7M52_01307); tryptophan synthase beta chain: trpB (C7M52_01308).

[Reaction sequence 7]
1) Glycerone phosphate <=> D-Glyceraldehyde 3-phosphate. D-Glyceraldehyde 3-phosphate <=> Glycerone phosphate (R01015, EC 5.3.1.1). Catalysed by triosephosphate isomerase (TIM): tpiA (C7M52_03717).
2) D-Glyceraldehyde 3-phosphate <=> 3-Phospho-D-glyceroyl phosphate. D-Glyceraldehyde 3-phosphate + Orthophosphate + NAD+ <=> 3-Phospho-D-glyceroyl phosphate + NADH + H+ (R01061, EC 1.2.1.12). Catalysed by glyceraldehyde 3-phosphate dehydrogenase (phosphorylating): gapA (C7M52_01266).
3) 3-Phospho-D-glyceroyl phosphate <=> 3-Phospho-D-glycerate. ATP + 3-Phospho-D-glycerate <=> ADP + 3-Phospho-D-glyceroyl phosphate (R01512, EC 2.7.2.3). Catalysed by phosphoglycerate kinase: pgk (C7M52_00222).
4) 3-Phospho-D-glycerate <=> 2-Phospho-D-glycerate. 2-Phospho-D-glycerate <=> 3-Phospho-D-glycerate (R01518, EC 5.4.2.11). Catalysed by 2,3-bisphosphoglycerate-dependent phosphoglycerate mutase: gpmA (C7M52_02148); 2,3-bisphosphoglycerate-dependent phosphoglycerate mutase: pspB_2 (C7M52_02756).
5) 2-Phospho-D-glycerate <=> Phosphoenolpyruvate. 2-Phospho-D-glycerate <=> Phosphoenolpyruvate + H2O (R00658, EC 4.2.1.11). Catalysed by enolase 1/2/3: eno (C7M52_00315).
6) Phosphoenolpyruvate => Pyruvate. ATP + Pyruvate <=> ADP + Phosphoenolpyruvate (R00200, EC 2.7.1.40). Catalysed by pyruvate kinase: pykA (C7M52_01192), pykF (C7M52_01585).

[Reaction sequence 8]
1) L-Glutamate => N-Acetyl-L-glutamate. Acetyl-CoA + L-Glutamate <=> CoA + N-Acetyl-L-glutamate (R00259, EC 2.3.1.1). Catalysed by amino-acid N-acetyltransferase: argA (C7M52_00283).
2) N-Acetyl-L-glutamate => N-Acetyl-L-glutamate 5-phosphate. ATP + N-Acetyl-L-glutamate <=> ADP + N-Acetyl-L-glutamate 5-phosphate (R02649, EC 2.7.2.8). Catalysed by acetylglutamate kinase: argB (C7M52_03745).
3) N-Acetyl-L-glutamate 5-phosphate => N-Acetyl-L-glutamate 5-semialdehyde. N-Acetyl-L-glutamate 5-semialdehyde + Orthophosphate + NADP+ <=> N-Acetyl-L-glutamate 5-phosphate + NADPH + H+ (R03443, EC 1.2.1.38). Catalysed by N-acetyl-gamma-glutamyl-phosphate reductase: argC (C7M52_03744).
4) N-Acetyl-L-glutamate 5-semialdehyde => N-Acetylornithine. N-Acetylornithine + 2-Oxoglutarate <=> N-Acetyl-L-glutamate 5-semialdehyde + L-Glutamate (R02283, EC 2.6.1.11). Catalysed by acetylornithine/N-succinyldiaminopimelate aminotransferase: argD.
5) N-Acetylornithine => L-Ornithine. N-Acetylornithine + H2O <=> Acetate + L-Ornithine (R00669, EC 3.5.1.16). Catalysed by acetylornithine deacetylase: argE (C7M52_03743).

[Reaction sequence 9]
1) D-Fructose 6-phosphate + D-Glyceraldehyde 3-phosphate <=> D-Erythrose 4-phosphate + D-Xylulose 5-phosphate (R01067, EC 2.2.1.1). Catalysed by transketolase: tktA (C7M52_00219), tktB (C7M52_00575), tkt_1 (C7M52_00732), dxs_1 (C7M52_00733), dxs_2 (C7M52_00783), tkt_2 (C7M52_00784), fas2 (C7M52_00891), dxs_3 (C7M52_00892).
2) D-Erythrose 4-phosphate + D-Fructose 6-phosphate <=> Sedoheptulose 7-phosphate + D-Glyceraldehyde 3-phosphate. Sedoheptulose 7-phosphate + D-Glyceraldehyde 3-phosphate <=> D-Erythrose 4-phosphate + D-Fructose 6-phosphate (R08575, EC 2.2.1.2). Catalysed by transaldolase: tal (C7M52_00576), talB_1 (C7M52_01827), talB_2 (C7M52_02747).
3) Sedoheptulose 7-phosphate + D-Glyceraldehyde 3-phosphate <=> D-Ribose 5-phosphate + D-Xylulose 5-phosphate (R01641, EC 2.2.1.1). Catalysed by transketolase: tktA, tktB, tkt_1, dxs_1, dxs_2, tkt_2, fas2, dxs_3.
4) D-Xylulose 5-phosphate <=> D-Ribulose 5-phosphate. D-Ribulose 5-phosphate <=> D-Xylulose 5-phosphate (R01529, EC 5.1.3.1). Catalysed by ribulose-phosphate 3-epimerase: rpe (C7M52_03165).
5) D-Ribulose 5-phosphate <=> D-Ribose 5-phosphate. D-Ribose 5-phosphate <=> D-Ribulose 5-phosphate (R01056, EC 5.3.1.6). Catalysed by ribose 5-phosphate isomerase A: rpiA (C7M52_00228); ribose 5-phosphate isomerase B: rpiB (C7M52_01828).

[Reaction sequence 10]
1) 3-Phospho-D-glycerate <=> 3-Phosphonooxypyruvate. 3-Phospho-D-glycerate + NAD+ <=> 3-Phosphonooxypyruvate + NADH + H+ (R01513, EC 1.1.1.95). Catalysed by D-3-phosphoglycerate dehydrogenase / 2-oxoglutarate reductase: serA (C7M52_00229), C7M52_03982.
2) 3-Phosphonooxypyruvate <=> O-Phospho-L-serine. O-Phospho-L-serine + 2-Oxoglutarate <=> 3-Phosphonooxypyruvate + L-Glutamate (R04173, EC 2.6.1.52). Catalysed by phosphoserine aminotransferase: serC (C7M52_02003).
3) O-Phospho-L-serine => L-Serine. O-Phospho-L-serine + H2O <=> L-Serine + Orthophosphate (R00582, EC 3.1.3.3). Catalysed by phosphoserine phosphatase: serB (C7M52_02768).

[Reaction sequence 11]
1) Chorismate <=> Prephenate (R01715, EC 5.4.99.5). Catalysed by chorismate mutase / prephenate dehydratase: pheA (C7M52_00367); chorismate mutase / prephenate dehydrogenase: tyrA (C7M52_00364).
2) Prephenate => Phenylpyruvate. Prephenate <=> Phenylpyruvate + H2O + CO2 (R01373, EC 4.2.1.51). Catalysed by chorismate mutase / prephenate dehydratase: pheA.
3) Phenylpyruvate => L-Phenylalanine. L-Phenylalanine + 2-Oxoglutarate <=> Phenylpyruvate + L-Glutamate (R00694, EC 2.6.1.1, 2.6.1.57, 2.6.1.9). Catalysed by aspartate aminotransferase: aspC (C7M52_01984); histidinol-phosphate aminotransferase: hisC; aromatic-amino-acid transaminase: tyrB (C7M52_03917).

[Reaction sequence 12]
1) Chorismate => Prephenate. Reaction R01715 (pheA, tyrA), as in step 1 of reaction sequence 11.
2) Prephenate => 3-(4-Hydroxyphenyl)pyruvate. Prephenate + NAD+ <=> 3-(4-Hydroxyphenyl)pyruvate + CO2 + NADH + H+ (R01728, EC 1.3.1.12). Catalysed by chorismate mutase / prephenate dehydrogenase: tyrA.
3) 3-(4-Hydroxyphenyl)pyruvate => L-Tyrosine. L-Tyrosine + 2-Oxoglutarate <=> 3-(4-Hydroxyphenyl)pyruvate + L-Glutamate (R00734, EC 2.6.1.1, 2.6.1.57, 2.6.1.9). Catalysed by aspartate aminotransferase: aspC; histidinol-phosphate aminotransferase: hisC; aromatic-amino-acid transaminase: tyrB.

[Reaction sequence 13]
1) Oxaloacetate + Acetyl-CoA => Citrate. Citrate + CoA <=> Acetyl-CoA + H2O + Oxaloacetate (R00351, EC 2.3.3.1). Catalysed by citrate synthase: gltA (C7M52_02181).
2) Citrate => Isocitrate. Citrate <=> cis-Aconitate + H2O (R01325, EC 4.2.1.3). Catalysed by aconitate hydratase: acnA (C7M52_01328); aconitate hydratase 2 / 2-methylisocitrate dehydratase: acnB_1 (C7M52_02643), acnB_2 (C7M52_02903). Then: Isocitrate <=> cis-Aconitate + H2O (R01900, EC 4.2.1.3). Catalysed by aconitate hydratase: acnA; aconitate hydratase 2 / 2-methylisocitrate dehydratase: acnB_1, acnB_2. Alternatively: Citrate <=> Isocitrate (R01324, EC 4.2.1.3). Catalysed by aconitate hydratase: acnA; aconitate hydratase 2 / 2-methylisocitrate dehydratase: acnB_1, acnB_2.
3) Isocitrate => 2-Oxoglutarate. Isocitrate + NADP+ <=> Oxalosuccinate + NADPH + H+ (R01899, EC 1.1.1.42). Catalysed by isocitrate dehydrogenase: icd (C7M52_01812). Then: Oxalosuccinate <=> 2-Oxoglutarate + CO2 (R00268, EC 1.1.1.42). Catalysed by isocitrate dehydrogenase: icd. Alternatively: Isocitrate + NADP+ <=> 2-Oxoglutarate + CO2 + NADPH + H+ (R00267, EC 1.1.1.42). Catalysed by isocitrate dehydrogenase: icd.

[Reaction sequence 14]
1) L-Glutamate => L-Glutamyl 5-phosphate. ATP + L-Glutamate <=> ADP + L-Glutamyl 5-phosphate (R00239, EC 2.7.2.11). Catalysed by glutamate 5-kinase: proB (C7M52_02500).
2) L-Glutamyl 5-phosphate => L-Glutamate 5-semialdehyde. L-Glutamate 5-semialdehyde + Orthophosphate + NADP+ <=> L-Glutamyl 5-phosphate + NADPH + H+ (R03313, EC 1.2.1.41). Catalysed by glutamate-5-semialdehyde dehydrogenase: proA_1 (C7M52_02499).
3) L-Glutamate 5-semialdehyde => (S)-1-Pyrroline-5-carboxylate. L-Glutamate 5-semialdehyde <=> (S)-1-Pyrroline-5-carboxylate + H2O (R03314). Non-enzymatic.
4) (S)-1-Pyrroline-5-carboxylate => L-Proline. L-Proline + NADP+ <=> (S)-1-Pyrroline-5-carboxylate + NADPH + H+ (R01251, EC 1.5.1.2). Catalysed by pyrroline-5-carboxylate reductase: proC (C7M52_02389).

[Reaction sequence 15]
1) Carbamoyl phosphate + L-Ornithine => L-Citrulline. Carbamoyl phosphate + L-Ornithine <=> Orthophosphate + L-Citrulline (R01398, EC 2.1.3.3). Catalysed by ornithine carbamoyltransferase: argI (C7M52_02945).
2) L-Citrulline + L-Aspartate => N-(L-Arginino)succinate. ATP + L-Citrulline + L-Aspartate <=> AMP + Diphosphate + N-(L-Arginino)succinate (R01954, EC 6.3.4.5). Catalysed by argininosuccinate synthase: argG (C7M52_03746).
3) N-(L-Arginino)succinate => L-Arginine + Fumarate. N-(L-Arginino)succinate <=> Fumarate + L-Arginine (R01086, EC 4.3.2.1). Catalysed by argininosuccinate lyase: argH (C7M52_03747).

[Reaction sequence 16]
1) L-Serine => O-Acetyl-L-serine. L-Serine + Acetyl-CoA <=> O-Acetyl-L-serine + CoA (R00586, EC 2.3.1.30). Catalysed by serine O-acetyltransferase: cysE (C7M52_03669).
2) O-Acetyl-L-serine + Hydrogen sulfide => L-Cysteine. O-Acetyl-L-serine + Hydrogen sulfide <=> L-Cysteine + Acetate (R00897, EC 2.5.1.47). Catalysed by cysteine synthase: cysK (C7M52_00598), sbnA (C7M52_02326).

[Reaction sequence 17 (genes listed for only part of it)]
1) Pyruvate => (R)-2-Methylmalate. Reaction R07399. No gene is listed for this step.
2) (R)-2-Methylmalate => 2-Methylmaleate. (R)-2-Methylmalate <=> 2-Methylmaleate + H2O (R03896, EC 4.2.1.35). Catalysed by 3-isopropylmalate/(R)-2-methylmalate dehydratase large subunit: leuC1 (C7M52_02706); 3-isopropylmalate/(R)-2-methylmalate dehydratase small subunit: leuD1 (C7M52_02707).
3) 2-Methylmaleate => D-erythro-3-Methylmalate. 2-Methylmaleate + H2O <=> D-erythro-3-Methylmalate (R03898, EC 4.2.1.35). Catalysed by 3-isopropylmalate/(R)-2-methylmalate dehydratase large subunit: leuC1; 3-isopropylmalate/(R)-2-methylmalate dehydratase small subunit: leuD1.
4) D-erythro-3-Methylmalate => 2-Oxobutanoate. 2-Oxobutanoate + CO2 + NADH + H+ <=> D-erythro-3-Methylmalate + NAD+ (R00994, EC 1.1.1.85). Catalysed by 3-isopropylmalate dehydrogenase: leuB (C7M52_02705).

[Reaction sequence 18 (genes listed for only part of it)]
1) L-Methionine => S-Adenosyl-L-methionine. Orthophosphate + Diphosphate + S-Adenosyl-L-methionine <=> ATP + L-Methionine + H2O (R00177, EC 2.5.1.6). Catalysed by S-adenosylmethionine synthetase: metK_1 (C7M52_00201), metK_2 (C7M52_02530).
2) S-Adenosyl-L-methionine => S-Adenosyl-L-homocysteine. Reaction R10404. No gene is listed for this step.
3) S-Adenosyl-L-homocysteine => S-Ribosyl-L-homocysteine. S-Adenosyl-L-homocysteine + H2O <=> S-Ribosyl-L-homocysteine + Adenine (R00194, EC 3.2.2.9). Catalysed by adenosylhomocysteine nucleosidase: mtnN (C7M52_02597).
4) S-Ribosyl-L-homocysteine => L-Homocysteine. S-Ribosyl-L-homocysteine <=> (S)-4,5-Dihydroxypentane-2,3-dione + L-Homocysteine (R01291, EC 4.4.1.21). Catalysed by S-ribosylhomocysteine lyase: luxS (C7M52_00353).
5) L-Homocysteine => L-Cystathionine. Reaction R10305. No gene is listed for this step.
6) L-Cystathionine => L-Cysteine. Reaction R01001. No gene is listed for this step.

[Reaction sequence 19 (genes listed for only part of it)]
1) D-Ribulose 5-phosphate + Formaldehyde <=> D-arabino-Hex-3-ulose 6-phosphate. Reaction R05338. No gene is listed for this step.
2) D-arabino-Hex-3-ulose 6-phosphate <=> D-Fructose 6-phosphate. Reaction R05339. No gene is listed for this step.
3) D-Fructose 6-phosphate <=> D-Fructose 1,6-bisphosphate. ATP + D-Fructose 6-phosphate <=> ADP + D-Fructose 1,6-bisphosphate (R00756, EC 2.7.1.11). Catalysed by 6-phosphofructokinase 1: pfkA (C7M52_03714).
4) D-Fructose 1,6-bisphosphate <=> D-Glyceraldehyde 3-phosphate. D-Fructose 1,6-bisphosphate <=> Glycerone phosphate + D-Glyceraldehyde 3-phosphate (R01068, EC 4.1.2.13). Catalysed by fructose-bisphosphate aldolase, class II: fbaA (C7M52_00223); fructose-bisphosphate aldolase, class I: lsrF (C7M52_03437).

[Further reactions]
* N-Acetyl-L-citrulline => L-Citrulline. N-Acetyl-L-citrulline + H2O <=> Acetate + L-Citrulline (R09107, EC 3.5.1.16). Catalysed by acetylornithine deacetylase: argE.
* L-Threonine => 2-Oxobutanoate. L-Threonine <=> 2-Oxobutanoate + Ammonia (R00996, EC 4.3.1.19). Catalysed by threonine dehydratase: ilvA (C7M52_03772).
* O-Phospho-L-homoserine => L-Threonine. O-Phospho-L-homoserine + H2O <=> L-Threonine + Orthophosphate (R01466, EC 4.2.3.1). Catalysed by threonine synthase: thrC (C7M52_02749).
* Prephenate => L-Arogenate. Oxaloacetate + L-Arogenate <=> L-Aspartate + Prephenate (R01731, EC 2.6.1.57). Catalysed by aromatic-amino-acid transaminase: tyrB.
* L-Arogenate => L-Phenylalanine. L-Arogenate <=> L-Phenylalanine + H2O + CO2 (R00691, EC 4.2.1.51). Catalysed by chorismate mutase / prephenate dehydratase: pheA.
* D-Ribose 5-phosphate => 5-Phospho-alpha-D-ribose 1-diphosphate. ATP + D-Ribose 5-phosphate <=> AMP + 5-Phospho-alpha-D-ribose 1-diphosphate (R01049, EC 2.7.6.1). Catalysed by ribose-phosphate pyrophosphokinase: prs (C7M52_01667).
* 3-Methyl-2-oxobutanoic acid => alpha-Isopropylmalate. alpha-Isopropylmalate + CoA <=> Acetyl-CoA + 3-Methyl-2-oxobutanoic acid + H2O (R01213, EC 2.3.3.13). Catalysed by 2-isopropylmalate synthase: leuA (C7M52_02704).
* alpha-Isopropylmalate => (2R,3S)-3-Isopropylmalate. (2R,3S)-3-Isopropylmalate <=> alpha-Isopropylmalate (R10170, EC 4.2.1.33). Catalysed by 3-isopropylmalate/(R)-2-methylmalate dehydratase large subunit: leuC1; 3-isopropylmalate/(R)-2-methylmalate dehydratase small subunit: leuD1.
* (2R,3S)-3-Isopropylmalate => 4-Methyl-2-oxopentanoate. (2R,3S)-3-Isopropylmalate + NAD+ <=> 4-Methyl-2-oxopentanoate + CO2 + NADH + H+ (R10052, EC 1.1.1.85). Catalysed by 3-isopropylmalate dehydrogenase: leuB.
* L-Aspartate <=> Oxaloacetate. L-Aspartate + 2-Oxoglutarate <=> Oxaloacetate + L-Glutamate (R00355, EC 2.6.1.1). Catalysed by aspartate aminotransferase: aspC.
* L-Aspartate => L-Asparagine. ATP + L-Aspartate + L-Glutamine + H2O <=> AMP + Diphosphate + L-Asparagine + L-Glutamate (R00578, EC 6.3.5.4). Catalysed by asparagine synthase (glutamine-hydrolysing): asnB (C7M52_02208).
* L-Glutamate => L-Glutamine. ATP + L-Glutamate + Ammonia <=> ADP + Orthophosphate + L-Glutamine (R00253, EC 6.3.1.2). Catalysed by glutamine synthetase: glnA (C7M52_03614).
* L-Glutamine => L-Glutamate. 2 L-Glutamate + NADP+ <=> L-Glutamine + 2-Oxoglutarate + NADPH + H+ (R00114, EC 1.4.1.13). Catalysed by glutamate synthase (NADPH) large chain: gltB (C7M52_03016); glutamate synthase (NADPH) small chain: gltD_2 (C7M52_03017).
* L-Threonine <=> Glycine. L-Threonine <=> Glycine + Acetaldehyde (R00751, EC 4.1.2.48). Catalysed by threonine aldolase: ltaE (C7M52_02027).
* Glycine <=> L-Serine. 5,10-Methylenetetrahydrofolate + Glycine + H2O <=> Tetrahydrofolate + L-Serine (R00945, EC 2.1.2.1). Catalysed by glycine hydroxymethyltransferase: glyA1 (C7M52_00486).
* L-Serine => Pyruvate. L-Serine <=> Pyruvate + Ammonia (R00220, EC 4.3.1.17, 4.3.1.19). Catalysed by L-serine dehydratase: sdaA (C7M52_01234); threonine dehydratase: ilvA.
* 2-Oxoglutarate <=> L-Glutamate. L-Alanine + 2-Oxoglutarate <=> Pyruvate + L-Glutamate (R00258, EC 2.6.1.2). Catalysed by alanine-synthesizing transaminase: alaA (C7M52_00742).
* (S)-1-Pyrroline-5-carboxylate => L-Proline. L-Proline + NAD+ <=> (S)-1-Pyrroline-5-carboxylate + NADH + H+ (R01248, EC 1.5.1.2). Catalysed by pyrroline-5-carboxylate reductase: proC.
* O-Phospho-L-serine => L-Cysteine. O-Phospho-L-serine + Hydrogen sulfide <=> L-Cysteine + Orthophosphate (R07274, EC 2.5.1.47). Catalysed by cysteine synthase: cysK, sbnA.
* O-Acetyl-L-serine => S-Sulfo-L-cysteine. O-Acetyl-L-serine + Thiosulfate <=> S-Sulfo-L-cysteine + Acetate (R03132, EC 2.5.1.144). Catalysed by S-sulfo-L-cysteine synthase (O-acetyl-L-serine-dependent): cysM (C7M52_00587).
* L-Histidinol => L-Histidine. L-Histidinol + 2 NAD+ + H2O <=> L-Histidine + 2 NADH + 2 H+ (R01158, EC 1.1.1.23). Catalysed by histidinol dehydrogenase: hisD.
* L-Leucine <=> 4-Methyl-2-oxopentanoate. L-Leucine + 2-Oxoglutarate <=> 4-Methyl-2-oxopentanoate + L-Glutamate (R01090, EC 2.6.1.42). Catalysed by branched-chain amino acid aminotransferase: ilvE.

Name of this pathway: Biosynthesis of amino acids - Mixta theicola
KEGG pathway mthi01230
Class: Pathway map

[Modules complete in this genome]
* Valine/isoleucine biosynthesis, pyruvate => valine / 2-oxobutanoate => isoleucine (M00019)
* Serine biosynthesis, glycerate-3P => serine (M00020)
* Cysteine biosynthesis, serine => cysteine (M00021)
* Shikimate pathway, phosphoenolpyruvate + erythrose-4P => chorismate (M00022)
* Tryptophan biosynthesis, chorismate => tryptophan (M00023)
* Phenylalanine biosynthesis, chorismate => phenylpyruvate => phenylalanine (M00024)
* Tyrosine biosynthesis, chorismate => HPP => tyrosine (M00025)
* Histidine biosynthesis, PRPP => histidine (M00026)
* Ornithine biosynthesis, glutamate => ornithine (M00028)
* Citrate cycle, first carbon oxidation, oxaloacetate => 2-oxoglutarate (M00010)
* Glycolysis, core module involving three-carbon compounds (M00002)
* PRPP biosynthesis, ribose-5P => PRPP (M00005)
* Pentose phosphate pathway, non-oxidative phase, fructose-6P => ribose-5P (M00007)
* Proline biosynthesis, glutamate => proline (M00015)
* Lysine biosynthesis, succinyl-DAP pathway, aspartate => lysine (M00016)
* Methionine biosynthesis, aspartate => homoserine => methionine (M00017)
* Threonine biosynthesis, aspartate => homoserine => threonine (M00018)
* Isoleucine biosynthesis, threonine => 2-oxobutanoate => isoleucine (M00570)
* Leucine biosynthesis, 2-oxoisovalerate => 2-oxoisocaproate (M00432)
* Arginine biosynthesis, ornithine => arginine (M00844)
